Urea cycle in Propionibacterium granulosum DSM 20700
Subsystem of AGORA 1.03 Propionibacterium granulosum DSM 20700, a genome-scale metabolic model of Propionibacterium granulosum DSM 20700. It holds 3 reactions and 2 genes.

1. L-Glutamate 5-Semialdehyde Dehydratase (Spontaneous) (G5SADs)
   L-Glutamate 5-semialdehyde → 1-Pyrroline-5-carboxylate + H2O + H+  (cytosol)
   Genes: unknown gene

2. ornithine carbamoyltransferase (OCBT), EC 2.1.3.3
   Carbamoyl phosphate + Ornithine ⇌ L-citrulline + H+ + phosphate  (cytosol)
   Genes: g.207782.CDS.213

3. Ornithine Decarboxylase (ORNDC), EC 4.1.1.17
   H+ + Ornithine → CO2 + Putrescine  (cytosol)
   Genes: g.207782.CDS.371